Path2Models BMID000000142041: Reactions with no subsystem (part 2 of 8)
Organism: Streptococcus pneumoniae (strain AP200)
412 reactions and 2795 genes.

99. O-acetyl-L-homoserine:methanethiol 3-amino-3-carboxypropyltransferase, EC 2.5.1.49, 4.2.99.10
   H(+) + acetate + L-methionine zwitterion <-> methanethiol + O-acetyl-L-homoserine zwitterion  (intracellular)
   Genes: MetaCyc_GHDB_1239_MONOMER or MetaCyc_GHDB_1239_MONOMER_100 or MetaCyc_GHDB_1239_MONOMER_101 or MetaCyc_GHDB_1239_MONOMER_102 or MetaCyc_GHDB_1239_MONOMER_103 or MetaCyc_GHDB_1239_MONOMER_104 or MetaCyc_GHDB_1239_MONOMER_105 or MetaCyc_GHDB_1239_MONOMER_106 or MetaCyc_GHDB_1239_MONOMER_107 or MetaCyc_GHDB_1239_MONOMER_108 or MetaCyc_GHDB_1239_MONOMER_109 or MetaCyc_GHDB_1239_MONOMER_110 or MetaCyc_GHDB_1239_MONOMER_111 or MetaCyc_GHDB_1239_MONOMER_112 or MetaCyc_GHDB_1239_MONOMER_113 or MetaCyc_GHDB_1239_MONOMER_114 or MetaCyc_GHDB_1239_MONOMER_115 or MetaCyc_GHDB_1239_MONOMER_116 or MetaCyc_GHDB_1239_MONOMER_117 or MetaCyc_GHDB_1239_MONOMER_118 or MetaCyc_GHDB_1239_MONOMER_119 or MetaCyc_GHDB_1239_MONOMER_120 or MetaCyc_GHDB_1239_MONOMER_121 or MetaCyc_GHDB_1239_MONOMER_122 or MetaCyc_GHDB_1239_MONOMER_123 or MetaCyc_GHDB_1239_MONOMER_124 or MetaCyc_GHDB_1239_MONOMER_125 or MetaCyc_GHDB_1239_MONOMER_126 or MetaCyc_GHDB_1239_MONOMER_127 or MetaCyc_GHDB_1239_MONOMER_128 or MetaCyc_GHDB_1239_MONOMER_129 or MetaCyc_GHDB_1239_MONOMER_130 or MetaCyc_GHDB_1239_MONOMER_131 or MetaCyc_GHDB_1239_MONOMER_132 or MetaCyc_GHDB_1239_MONOMER_133 or MetaCyc_GHDB_1239_MONOMER_134 or MetaCyc_GHDB_1239_MONOMER_135 or MetaCyc_GHDB_1239_MONOMER_136 or MetaCyc_GHDB_1239_MONOMER_137 or MetaCyc_GHDB_1239_MONOMER_138 or MetaCyc_GHDB_1239_MONOMER_139 or MetaCyc_GHDB_1239_MONOMER_140 or MetaCyc_GHDB_1239_MONOMER_141 or MetaCyc_GHDB_1239_MONOMER_142 or MetaCyc_GHDB_1239_MONOMER_143 or MetaCyc_GHDB_1239_MONOMER_144 or MetaCyc_GHDB_1239_MONOMER_145 or MetaCyc_GHDB_1239_MONOMER_146 or MetaCyc_GHDB_1239_MONOMER_147 or MetaCyc_GHDB_1239_MONOMER_148 or MetaCyc_GHDB_1239_MONOMER_149 or MetaCyc_GHDB_1239_MONOMER_150 or MetaCyc_GHDB_1239_MONOMER_151 or MetaCyc_GHDB_1239_MONOMER_152 or MetaCyc_GHDB_1239_MONOMER_153 or MetaCyc_GHDB_1239_MONOMER_154 or MetaCyc_GHDB_1239_MONOMER_155 or MetaCyc_GHDB_1239_MONOMER_156 or MetaCyc_GHDB_1239_MONOMER_157 or MetaCyc_GHDB_1239_MONOMER_158 or MetaCyc_GHDB_1239_MONOMER_159 or MetaCyc_GHDB_1239_MONOMER_160 or MetaCyc_GHDB_1239_MONOMER_161 or MetaCyc_GHDB_1239_MONOMER_162 or MetaCyc_GHDB_1239_MONOMER_163 or MetaCyc_GHDB_1239_MONOMER_164 or MetaCyc_GHDB_1239_MONOMER_165 or MetaCyc_GHDB_1239_MONOMER_166 or MetaCyc_GHDB_1239_MONOMER_167 or MetaCyc_GHDB_1239_MONOMER_168 or MetaCyc_GHDB_1239_MONOMER_169 or MetaCyc_GHDB_1239_MONOMER_170 or MetaCyc_GHDB_1239_MONOMER_171 or MetaCyc_GHDB_1239_MONOMER_172 or MetaCyc_GHDB_1239_MONOMER_173 or MetaCyc_GHDB_1239_MONOMER_174 or MetaCyc_GHDB_1239_MONOMER_175 or MetaCyc_GHDB_1239_MONOMER_176 or MetaCyc_GHDB_1239_MONOMER_177 or MetaCyc_GHDB_1239_MONOMER_178 or MetaCyc_GHDB_1239_MONOMER_179 or MetaCyc_GHDB_1239_MONOMER_180 or MetaCyc_GHDB_1239_MONOMER_181 or MetaCyc_GHDB_1239_MONOMER_182 or MetaCyc_GHDB_1239_MONOMER_183 or MetaCyc_GHDB_1239_MONOMER_184 or MetaCyc_GHDB_1239_MONOMER_185 or MetaCyc_GHDB_1239_MONOMER_186 or MetaCyc_GHDB_1239_MONOMER_187 or MetaCyc_GHDB_1239_MONOMER_188 or MetaCyc_GHDB_1239_MONOMER_189 or MetaCyc_GHDB_1239_MONOMER_190 or MetaCyc_GHDB_1239_MONOMER_191 or MetaCyc_GHDB_1239_MONOMER_192 or MetaCyc_GHDB_1239_MONOMER_193 or MetaCyc_GHDB_1239_MONOMER_194 or MetaCyc_GHDB_1239_MONOMER_195 or MetaCyc_GHDB_1239_MONOMER_196 or MetaCyc_GHDB_1239_MONOMER_197 or MetaCyc_GHDB_1239_MONOMER_198 or MetaCyc_GHDB_1239_MONOMER_199 or MetaCyc_GHDB_1239_MONOMER_200 or MetaCyc_GHDB_1239_MONOMER_201 or MetaCyc_GHDB_1239_MONOMER_202 or MetaCyc_GHDB_1239_MONOMER_203 or MetaCyc_GHDB_1239_MONOMER_204 or MetaCyc_GHDB_1239_MONOMER_205 or MetaCyc_GHDB_1239_MONOMER_206 or MetaCyc_GHDB_1239_MONOMER_207 or MetaCyc_GHDB_1239_MONOMER_208 or MetaCyc_GHDB_1239_MONOMER_209 or MetaCyc_GHDB_1239_MONOMER_210 or MetaCyc_GHDB_1239_MONOMER_211 or MetaCyc_GHDB_1239_MONOMER_212 or MetaCyc_GHDB_1239_MONOMER_213 or MetaCyc_GHDB_1239_MONOMER_214 or MetaCyc_GHDB_1239_MONOMER_215 or MetaCyc_GHDB_1239_MONOMER_216 or MetaCyc_GHDB_1239_MONOMER_217 or MetaCyc_GHDB_1239_MONOMER_218 or MetaCyc_GHDB_1239_MONOMER_219 or MetaCyc_GHDB_1239_MONOMER_220 or MetaCyc_GHDB_1239_MONOMER_221 or MetaCyc_GHDB_1239_MONOMER_222 or MetaCyc_GHDB_1239_MONOMER_223 or MetaCyc_GHDB_1239_MONOMER_224 or MetaCyc_GHDB_1239_MONOMER_225 or MetaCyc_GHDB_1239_MONOMER_226 or MetaCyc_GHDB_1239_MONOMER_227 or MetaCyc_GHDB_1239_MONOMER_228 or MetaCyc_GHDB_1239_MONOMER_229 or MetaCyc_GHDB_1239_MONOMER_230 or MetaCyc_GHDB_1239_MONOMER_231 or MetaCyc_GHDB_1239_MONOMER_232 or MetaCyc_GHDB_1239_MONOMER_233 or MetaCyc_GHDB_1239_MONOMER_234 or MetaCyc_GHDB_1239_MONOMER_235 or MetaCyc_GHDB_1239_MONOMER_236 or MetaCyc_GHDB_1239_MONOMER_237 or MetaCyc_GHDB_1239_MONOMER_238 or MetaCyc_GHDB_1239_MONOMER_239 or MetaCyc_GHDB_1239_MONOMER_240 or MetaCyc_GHDB_1239_MONOMER_241 or MetaCyc_GHDB_1239_MONOMER_242 or MetaCyc_GHDB_1239_MONOMER_243 or MetaCyc_GHDB_1239_MONOMER_244 or MetaCyc_GHDB_1239_MONOMER_245 or MetaCyc_GHDB_1239_MONOMER_246 or MetaCyc_GHDB_1239_MONOMER_247 or MetaCyc_GHDB_1239_MONOMER_248 or MetaCyc_GHDB_1239_MONOMER_249 or MetaCyc_GHDB_1239_MONOMER_250 or MetaCyc_GHDB_1239_MONOMER_251 or MetaCyc_GHDB_1239_MONOMER_252 or MetaCyc_GHDB_1239_MONOMER_253 or MetaCyc_GHDB_1239_MONOMER_254 or MetaCyc_GHDB_1239_MONOMER_255 or MetaCyc_GHDB_1239_MONOMER_256 or MetaCyc_GHDB_1239_MONOMER_257 or MetaCyc_GHDB_1239_MONOMER_258 or MetaCyc_GHDB_1239_MONOMER_259 or MetaCyc_GHDB_1239_MONOMER_260 or MetaCyc_GHDB_1239_MONOMER_261 or MetaCyc_GHDB_1239_MONOMER_262 or MetaCyc_GHDB_1239_MONOMER_263 or MetaCyc_GHDB_1239_MONOMER_264 or MetaCyc_GHDB_1239_MONOMER_265 or MetaCyc_GHDB_1239_MONOMER_266 or MetaCyc_GHDB_1239_MONOMER_267 or MetaCyc_GHDB_1239_MONOMER_268 or MetaCyc_GHDB_1239_MONOMER_269 or MetaCyc_GHDB_1239_MONOMER_270 or MetaCyc_GHDB_1239_MONOMER_271 or MetaCyc_GHDB_1239_MONOMER_272 or MetaCyc_GHDB_1239_MONOMER_273 or MetaCyc_GHDB_1239_MONOMER_274 or MetaCyc_GHDB_1239_MONOMER_275 or MetaCyc_GHDB_1239_MONOMER_276 or MetaCyc_GHDB_1239_MONOMER_277 or MetaCyc_GHDB_1239_MONOMER_278 or MetaCyc_GHDB_1239_MONOMER_279 or MetaCyc_GHDB_1239_MONOMER_280 or MetaCyc_GHDB_1239_MONOMER_281 or MetaCyc_GHDB_1239_MONOMER_282 or MetaCyc_GHDB_1239_MONOMER_283 or MetaCyc_GHDB_1239_MONOMER_284 or MetaCyc_GHDB_1239_MONOMER_285 or MetaCyc_GHDB_1239_MONOMER_286 or MetaCyc_GHDB_1239_MONOMER_287 or MetaCyc_GHDB_1239_MONOMER_288 or MetaCyc_GHDB_1239_MONOMER_289 or MetaCyc_GHDB_1239_MONOMER_290 or MetaCyc_GHDB_1239_MONOMER_291 or MetaCyc_GHDB_1239_MONOMER_292 or MetaCyc_GHDB_1239_MONOMER_293 or MetaCyc_GHDB_1239_MONOMER_294 or MetaCyc_GHDB_1239_MONOMER_295 or MetaCyc_GHDB_1239_MONOMER_296 or MetaCyc_GHDB_1239_MONOMER_297 or MetaCyc_GHDB_1239_MONOMER_298 or MetaCyc_GHDB_1239_MONOMER_299 or MetaCyc_GHDB_1239_MONOMER_300 or MetaCyc_GHDB_1239_MONOMER_301 or MetaCyc_GHDB_1239_MONOMER_302 or MetaCyc_GHDB_1239_MONOMER_303 or MetaCyc_GHDB_1239_MONOMER_304 or MetaCyc_GHDB_1239_MONOMER_305 or MetaCyc_GHDB_1239_MONOMER_306 or MetaCyc_GHDB_1239_MONOMER_307 or MetaCyc_GHDB_1239_MONOMER_308 or MetaCyc_GHDB_1239_MONOMER_309 or MetaCyc_GHDB_1239_MONOMER_310 or MetaCyc_GHDB_1239_MONOMER_311 or MetaCyc_GHDB_1239_MONOMER_312 or MetaCyc_GHDB_1239_MONOMER_313 or MetaCyc_GHDB_1239_MONOMER_314 or MetaCyc_GHDB_1239_MONOMER_315 or MetaCyc_GHDB_1239_MONOMER_316 or MetaCyc_GHDB_1239_MONOMER_317 or MetaCyc_GHDB_1239_MONOMER_318 or MetaCyc_GHDB_1239_MONOMER_319 or MetaCyc_GHDB_1239_MONOMER_320 or MetaCyc_GHDB_1239_MONOMER_321 or MetaCyc_GHDB_1239_MONOMER_322 or MetaCyc_GHDB_1239_MONOMER_323 or MetaCyc_GHDB_1239_MONOMER_324 or MetaCyc_GHDB_1239_MONOMER_325 or MetaCyc_GHDB_1239_MONOMER_326 or MetaCyc_GHDB_1239_MONOMER_327 or MetaCyc_GHDB_1239_MONOMER_328 or MetaCyc_GHDB_1239_MONOMER_329 or MetaCyc_GHDB_1239_MONOMER_330 or MetaCyc_GHDB_1239_MONOMER_331 or MetaCyc_GHDB_1239_MONOMER_332 or MetaCyc_GHDB_1239_MONOMER_333 or MetaCyc_GHDB_1239_MONOMER_334 or MetaCyc_GHDB_1239_MONOMER_335 or MetaCyc_GHDB_1239_MONOMER_336 or MetaCyc_GHDB_1239_MONOMER_337 or MetaCyc_GHDB_1239_MONOMER_338 or MetaCyc_GHDB_1239_MONOMER_339 or MetaCyc_GHDB_1239_MONOMER_340 or MetaCyc_GHDB_1239_MONOMER_341 or MetaCyc_GHDB_1239_MONOMER_342 or MetaCyc_GHDB_1239_MONOMER_343 or MetaCyc_GHDB_1239_MONOMER_344 or MetaCyc_GHDB_1239_MONOMER_345 or MetaCyc_GHDB_1239_MONOMER_346 or MetaCyc_GHDB_1239_MONOMER_347 or MetaCyc_GHDB_1239_MONOMER_348 or MetaCyc_GHDB_1239_MONOMER_349 or MetaCyc_GHDB_1239_MONOMER_350 or MetaCyc_GHDB_1239_MONOMER_351 or MetaCyc_GHDB_1239_MONOMER_352 or MetaCyc_GHDB_1239_MONOMER_353 or MetaCyc_GHDB_1239_MONOMER_354 or MetaCyc_GHDB_1239_MONOMER_355 or MetaCyc_GHDB_1239_MONOMER_356 or MetaCyc_GHDB_1239_MONOMER_357 or MetaCyc_GHDB_1239_MONOMER_358 or MetaCyc_GHDB_1239_MONOMER_359 or MetaCyc_GHDB_1239_MONOMER_360 or MetaCyc_GHDB_1239_MONOMER_361 or MetaCyc_GHDB_1239_MONOMER_362 or MetaCyc_GHDB_1239_MONOMER_363 or MetaCyc_GHDB_1239_MONOMER_364 or MetaCyc_GHDB_1239_MONOMER_365 or MetaCyc_GHDB_1239_MONOMER_366 or MetaCyc_GHDB_1239_MONOMER_367 or MetaCyc_GHDB_1239_MONOMER_368 or MetaCyc_GHDB_1239_MONOMER_369 or MetaCyc_GHDB_1239_MONOMER_370 or MetaCyc_GHDB_1239_MONOMER_371 or MetaCyc_GHDB_1239_MONOMER_372 or MetaCyc_GHDB_1239_MONOMER_373 or MetaCyc_GHDB_1239_MONOMER_374 or MetaCyc_GHDB_1239_MONOMER_375 or MetaCyc_GHDB_1239_MONOMER_376 or MetaCyc_GHDB_1239_MONOMER_377 or MetaCyc_GHDB_1239_MONOMER_378 or MetaCyc_GHDB_1239_MONOMER_379 or MetaCyc_GHDB_1239_MONOMER_380 or MetaCyc_GHDB_1239_MONOMER_381 or MetaCyc_GHDB_1239_MONOMER_382 or MetaCyc_GHDB_1239_MONOMER_383 or MetaCyc_GHDB_1239_MONOMER_384 or MetaCyc_GHDB_1239_MONOMER_385 or MetaCyc_GHDB_1239_MONOMER_386 or MetaCyc_GHDB_1239_MONOMER_387 or MetaCyc_GHDB_1239_MONOMER_388 or MetaCyc_GHDB_1239_MONOMER_389 or MetaCyc_GHDB_1239_MONOMER_390 or MetaCyc_GHDB_1239_MONOMER_391 or MetaCyc_GHDB_1239_MONOMER_392 or MetaCyc_GHDB_1239_MONOMER_393 or MetaCyc_GHDB_1239_MONOMER_394 or MetaCyc_GHDB_1239_MONOMER_395 or MetaCyc_GHDB_1239_MONOMER_396 or MetaCyc_GHDB_1239_MONOMER_397 or MetaCyc_GHDB_1239_MONOMER_398 or MetaCyc_GHDB_1239_MONOMER_399 or MetaCyc_GHDB_1239_MONOMER_400 or MetaCyc_GHDB_1239_MONOMER_401 or MetaCyc_GHDB_1239_MONOMER_402 or MetaCyc_GHDB_1239_MONOMER_403 or MetaCyc_GHDB_1239_MONOMER_404 or MetaCyc_GHDB_1239_MONOMER_405 or MetaCyc_GHDB_1239_MONOMER_406 or MetaCyc_GHDB_1239_MONOMER_407 or MetaCyc_GHDB_1239_MONOMER_408 or MetaCyc_GHDB_1239_MONOMER_409 or MetaCyc_GHDB_1239_MONOMER_410 or MetaCyc_GHDB_1239_MONOMER_411 or MetaCyc_GHDB_1239_MONOMER_412 or MetaCyc_GHDB_1239_MONOMER_413 or MetaCyc_GHDB_1239_MONOMER_414 or MetaCyc_GHDB_1239_MONOMER_415 or MetaCyc_GHDB_1239_MONOMER_416 or MetaCyc_GHDB_1239_MONOMER_417 or MetaCyc_GHDB_1239_MONOMER_418 or MetaCyc_GHDB_1239_MONOMER_419 or MetaCyc_GHDB_1239_MONOMER_420 or MetaCyc_GHDB_1239_MONOMER_421 or MetaCyc_GHDB_1239_MONOMER_422 or MetaCyc_GHDB_1239_MONOMER_423 or MetaCyc_GHDB_1239_MONOMER_424 or MetaCyc_GHDB_1239_MONOMER_425 or MetaCyc_GHDB_1239_MONOMER_426 or MetaCyc_GHDB_1239_MONOMER_427 or MetaCyc_GHDB_1239_MONOMER_428 or MetaCyc_GHDB_1239_MONOMER_429 or MetaCyc_GHDB_1239_MONOMER_430 or MetaCyc_GHDB_1239_MONOMER_431 or MetaCyc_GHDB_1239_MONOMER_432 or MetaCyc_GHDB_1239_MONOMER_433 or MetaCyc_GHDB_1239_MONOMER_434 or MetaCyc_GHDB_1239_MONOMER_435 or MetaCyc_GHDB_1239_MONOMER_436 or MetaCyc_GHDB_1239_MONOMER_437 or MetaCyc_GHDB_1239_MONOMER_438 or MetaCyc_GHDB_1239_MONOMER_439 or MetaCyc_GHDB_1239_MONOMER_440 or MetaCyc_GHDB_1239_MONOMER_441 or MetaCyc_GHDB_1239_MONOMER_442 or MetaCyc_GHDB_1239_MONOMER_443 or MetaCyc_GHDB_1239_MONOMER_444 or MetaCyc_GHDB_1239_MONOMER_445 or MetaCyc_GHDB_1239_MONOMER_446 or MetaCyc_GHDB_1239_MONOMER_447 or MetaCyc_GHDB_1239_MONOMER_448 or MetaCyc_GHDB_1239_MONOMER_449 or MetaCyc_GHDB_1239_MONOMER_450 or MetaCyc_GHDB_1239_MONOMER_451 or MetaCyc_GHDB_1239_MONOMER_452 or MetaCyc_GHDB_1239_MONOMER_453 or MetaCyc_GHDB_1239_MONOMER_454 or MetaCyc_GHDB_1239_MONOMER_455 or MetaCyc_GHDB_1239_MONOMER_456 or MetaCyc_GHDB_1239_MONOMER_457 or MetaCyc_GHDB_1239_MONOMER_458 or MetaCyc_GHDB_1239_MONOMER_459 or MetaCyc_GHDB_1239_MONOMER_460 or MetaCyc_GHDB_1239_MONOMER_461 or MetaCyc_GHDB_1239_MONOMER_462 or MetaCyc_GHDB_1239_MONOMER_463 or MetaCyc_GHDB_1239_MONOMER_464 or MetaCyc_GHDB_1239_MONOMER_465 or MetaCyc_GHDB_1239_MONOMER_466 or MetaCyc_GHDB_1239_MONOMER_467 or MetaCyc_GHDB_1239_MONOMER_468 or MetaCyc_GHDB_1239_MONOMER_469 or MetaCyc_GHDB_1239_MONOMER_470 or MetaCyc_GHDB_1239_MONOMER_471 or MetaCyc_GHDB_1239_MONOMER_472 or MetaCyc_GHDB_1239_MONOMER_473 or MetaCyc_GHDB_1239_MONOMER_474 or MetaCyc_GHDB_1239_MONOMER_475 or MetaCyc_GHDB_1239_MONOMER_476 or MetaCyc_GHDB_1239_MONOMER_477 or MetaCyc_GHDB_1239_MONOMER_478 or MetaCyc_GHDB_1239_MONOMER_479 or MetaCyc_GHDB_1239_MONOMER_480 or MetaCyc_GHDB_1239_MONOMER_481 or MetaCyc_GHDB_1239_MONOMER_482 or MetaCyc_GHDB_1239_MONOMER_483 or MetaCyc_GHDB_1239_MONOMER_484 or MetaCyc_GHDB_1239_MONOMER_485 or MetaCyc_GHDB_1239_MONOMER_486 or MetaCyc_GHDB_1239_MONOMER_487 or MetaCyc_GHDB_1239_MONOMER_488 or MetaCyc_GHDB_1239_MONOMER_489 or MetaCyc_GHDB_1239_MONOMER_490 or MetaCyc_GHDB_1239_MONOMER_491 or MetaCyc_GHDB_1239_MONOMER_492 or MetaCyc_GHDB_1239_MONOMER_493 or MetaCyc_GHDB_1239_MONOMER_494 or MetaCyc_GHDB_1239_MONOMER_495 or MetaCyc_GHDB_1239_MONOMER_496 or MetaCyc_GHDB_1239_MONOMER_497 or MetaCyc_GHDB_1239_MONOMER_498 or MetaCyc_GHDB_1239_MONOMER_499 or MetaCyc_GHDB_1239_MONOMER_500 or MetaCyc_GHDB_1239_MONOMER_501 or MetaCyc_GHDB_1239_MONOMER_502 or MetaCyc_GHDB_1239_MONOMER_503 or MetaCyc_GHDB_1239_MONOMER_504 or MetaCyc_GHDB_1239_MONOMER_505 or MetaCyc_GHDB_1239_MONOMER_506 or MetaCyc_GHDB_1239_MONOMER_507 or MetaCyc_GHDB_1239_MONOMER_508 or MetaCyc_GHDB_1239_MONOMER_509 or MetaCyc_GHDB_1239_MONOMER_510 or MetaCyc_GHDB_1239_MONOMER_511 or MetaCyc_GHDB_1239_MONOMER_512 or MetaCyc_GHDB_1239_MONOMER_513 or MetaCyc_GHDB_1239_MONOMER_514 or MetaCyc_GHDB_1239_MONOMER_515 or MetaCyc_GHDB_1239_MONOMER_516 or MetaCyc_GHDB_1239_MONOMER_517 or MetaCyc_GHDB_1239_MONOMER_518 or MetaCyc_GHDB_1239_MONOMER_519 or MetaCyc_GHDB_1239_MONOMER_520 or MetaCyc_GHDB_1239_MONOMER_521 or MetaCyc_GHDB_1239_MONOMER_522 or MetaCyc_GHDB_1239_MONOMER_523 or MetaCyc_GHDB_1239_MONOMER_524 or MetaCyc_GHDB_1239_MONOMER_525 or MetaCyc_GHDB_1239_MONOMER_526 or MetaCyc_GHDB_1239_MONOMER_527 or MetaCyc_GHDB_1239_MONOMER_528 or MetaCyc_GHDB_1239_MONOMER_529 or MetaCyc_GHDB_1239_MONOMER_530 or MetaCyc_GHDB_1239_MONOMER_531 or MetaCyc_GHDB_1239_MONOMER_532 or MetaCyc_GHDB_1239_MONOMER_533 or MetaCyc_GHDB_1239_MONOMER_534 or MetaCyc_GHDB_1239_MONOMER_535 or MetaCyc_GHDB_1239_MONOMER_536 or MetaCyc_GHDB_1239_MONOMER_537 or MetaCyc_GHDB_1239_MONOMER_538 or MetaCyc_GHDB_1239_MONOMER_539 or MetaCyc_GHDB_1239_MONOMER_540 or MetaCyc_GHDB_1239_MONOMER_541 or MetaCyc_GHDB_1239_MONOMER_542 or MetaCyc_GHDB_1239_MONOMER_543 or MetaCyc_GHDB_1239_MONOMER_544 or MetaCyc_GHDB_1239_MONOMER_545 or MetaCyc_GHDB_1239_MONOMER_546 or MetaCyc_GHDB_1239_MONOMER_547 or MetaCyc_GHDB_1239_MONOMER_548 or MetaCyc_GHDB_1239_MONOMER_549 or MetaCyc_GHDB_1239_MONOMER_550 or MetaCyc_GHDB_1239_MONOMER_551 or MetaCyc_GHDB_1239_MONOMER_552 or MetaCyc_GHDB_1239_MONOMER_553 or MetaCyc_GHDB_1239_MONOMER_554 or MetaCyc_GHDB_1239_MONOMER_555 or MetaCyc_GHDB_1239_MONOMER_556 or MetaCyc_GHDB_1239_MONOMER_557 or MetaCyc_GHDB_1239_MONOMER_558 or MetaCyc_GHDB_1239_MONOMER_559 or MetaCyc_GHDB_1239_MONOMER_560 or MetaCyc_GHDB_1239_MONOMER_561 or MetaCyc_GHDB_1239_MONOMER_562 or MetaCyc_GHDB_1239_MONOMER_563 or MetaCyc_GHDB_1239_MONOMER_564 or MetaCyc_GHDB_1239_MONOMER_565 or MetaCyc_GHDB_1239_MONOMER_566 or MetaCyc_GHDB_1239_MONOMER_567 or MetaCyc_GHDB_1239_MONOMER_568 or MetaCyc_GHDB_1239_MONOMER_569 or MetaCyc_GHDB_1239_MONOMER_570 or MetaCyc_GHDB_1239_MONOMER_571 or MetaCyc_GHDB_1239_MONOMER_572 or MetaCyc_GHDB_1239_MONOMER_573 or MetaCyc_GHDB_1239_MONOMER_574 or MetaCyc_GHDB_1239_MONOMER_575 or MetaCyc_GHDB_1239_MONOMER_576 or MetaCyc_GHDB_1239_MONOMER_577 or MetaCyc_GHDB_1239_MONOMER_578 or MetaCyc_GHDB_1239_MONOMER_579 or MetaCyc_GHDB_1239_MONOMER_580 or MetaCyc_GHDB_1239_MONOMER_581 or MetaCyc_GHDB_1239_MONOMER_582 or MetaCyc_GHDB_1239_MONOMER_583 or MetaCyc_GHDB_1239_MONOMER_584 or MetaCyc_GHDB_1239_MONOMER_585 or MetaCyc_GHDB_1239_MONOMER_586 or MetaCyc_GHDB_1239_MONOMER_587 or MetaCyc_GHDB_1239_MONOMER_588 or MetaCyc_GHDB_1239_MONOMER_589 or MetaCyc_GHDB_1239_MONOMER_590 or MetaCyc_GHDB_1239_MONOMER_591 or MetaCyc_GHDB_1239_MONOMER_592 or MetaCyc_GHDB_1239_MONOMER_593 or MetaCyc_GHDB_1239_MONOMER_594 or MetaCyc_GHDB_1239_MONOMER_595 or MetaCyc_GHDB_1239_MONOMER_596 or MetaCyc_GHDB_1239_MONOMER_597 or MetaCyc_GHDB_1239_MONOMER_598 or MetaCyc_GHDB_1239_MONOMER_599 or MetaCyc_GHDB_1239_MONOMER_600 or MetaCyc_GHDB_1239_MONOMER_601 or MetaCyc_GHDB_1239_MONOMER_602 or MetaCyc_GHDB_1239_MONOMER_603 or MetaCyc_GHDB_1239_MONOMER_604 or MetaCyc_GHDB_1239_MONOMER_605 or MetaCyc_GHDB_1239_MONOMER_606 or MetaCyc_GHDB_1239_MONOMER_607 or MetaCyc_GHDB_1239_MONOMER_608 or MetaCyc_GHDB_1239_MONOMER_609 or MetaCyc_GHDB_1239_MONOMER_610 or MetaCyc_GHDB_1239_MONOMER_611 or MetaCyc_GHDB_1239_MONOMER_612 or MetaCyc_GHDB_1239_MONOMER_613 or MetaCyc_GHDB_1239_MONOMER_614 or MetaCyc_GHDB_1239_MONOMER_615 or MetaCyc_GHDB_1239_MONOMER_616 or MetaCyc_GHDB_1239_MONOMER_617 or MetaCyc_GHDB_1239_MONOMER_618 or MetaCyc_GHDB_1239_MONOMER_619 or MetaCyc_GHDB_1239_MONOMER_620 or MetaCyc_GHDB_1239_MONOMER_621 or MetaCyc_GHDB_1239_MONOMER_622 or MetaCyc_GHDB_1239_MONOMER_623 or MetaCyc_GHDB_1239_MONOMER_624 or MetaCyc_GHDB_1239_MONOMER_625 or MetaCyc_GHDB_1239_MONOMER_626 or MetaCyc_GHDB_1239_MONOMER_627 or MetaCyc_GHDB_1239_MONOMER_628 or MetaCyc_GHDB_1239_MONOMER_629 or MetaCyc_GHDB_1239_MONOMER_630 or MetaCyc_GHDB_1239_MONOMER_631 or MetaCyc_GHDB_1239_MONOMER_632 or MetaCyc_GHDB_1239_MONOMER_633 or MetaCyc_GHDB_1239_MONOMER_634 or MetaCyc_GHDB_1239_MONOMER_635 or MetaCyc_GHDB_1239_MONOMER_636 or MetaCyc_GHDB_1239_MONOMER_637 or MetaCyc_GHDB_1239_MONOMER_638 or MetaCyc_GHDB_1239_MONOMER_639 or MetaCyc_GHDB_1239_MONOMER_640 or MetaCyc_GHDB_1239_MONOMER_641 or MetaCyc_GHDB_1239_MONOMER_642 or MetaCyc_GHDB_1239_MONOMER_643 or MetaCyc_GHDB_1239_MONOMER_644 or MetaCyc_GHDB_1239_MONOMER_645 or MetaCyc_GHDB_1239_MONOMER_646 or MetaCyc_GHDB_1239_MONOMER_647 or MetaCyc_GHDB_1239_MONOMER_648 or MetaCyc_GHDB_1239_MONOMER_649 or MetaCyc_GHDB_1239_MONOMER_650 or MetaCyc_GHDB_1239_MONOMER_651 or MetaCyc_GHDB_1239_MONOMER_652 or MetaCyc_GHDB_1239_MONOMER_653 or MetaCyc_GHDB_1239_MONOMER_654 or MetaCyc_GHDB_1239_MONOMER_655 or MetaCyc_GHDB_1239_MONOMER_656 or MetaCyc_GHDB_1239_MONOMER_657 or MetaCyc_GHDB_1239_MONOMER_658 or MetaCyc_GHDB_1239_MONOMER_659 or MetaCyc_GHDB_1239_MONOMER_660 or MetaCyc_GHDB_1239_MONOMER_661 or MetaCyc_GHDB_1239_MONOMER_662 or MetaCyc_GHDB_1239_MONOMER_663 or MetaCyc_GHDB_1239_MONOMER_664 or MetaCyc_GHDB_1239_MONOMER_665 or MetaCyc_GHDB_1239_MONOMER_666 or MetaCyc_GHDB_1239_MONOMER_667 or MetaCyc_GHDB_1239_MONOMER_668 or MetaCyc_GHDB_1239_MONOMER_669 or MetaCyc_GHDB_1239_MONOMER_670 or MetaCyc_GHDB_1239_MONOMER_671 or MetaCyc_GHDB_1239_MONOMER_672 or MetaCyc_GHDB_1239_MONOMER_673 or MetaCyc_GHDB_1239_MONOMER_674 or MetaCyc_GHDB_1239_MONOMER_675 or MetaCyc_GHDB_1239_MONOMER_676 or MetaCyc_GHDB_1239_MONOMER_677 or MetaCyc_GHDB_1239_MONOMER_678 or MetaCyc_GHDB_1239_MONOMER_679 or MetaCyc_GHDB_1239_MONOMER_680 or MetaCyc_GHDB_1239_MONOMER_681 or MetaCyc_GHDB_1239_MONOMER_682 or MetaCyc_GHDB_1239_MONOMER_683 or MetaCyc_GHDB_1239_MONOMER_684 or MetaCyc_GHDB_1239_MONOMER_685 or MetaCyc_GHDB_1239_MONOMER_686 or MetaCyc_GHDB_1239_MONOMER_687 or MetaCyc_GHDB_1239_MONOMER_688 or MetaCyc_GHDB_1239_MONOMER_689 or MetaCyc_GHDB_1239_MONOMER_690 or MetaCyc_GHDB_1239_MONOMER_691 or MetaCyc_GHDB_1239_MONOMER_692 or MetaCyc_GHDB_1239_MONOMER_693 or MetaCyc_GHDB_1239_MONOMER_694 or MetaCyc_GHDB_1239_MONOMER_695 or MetaCyc_GHDB_1239_MONOMER_696 or MetaCyc_GHDB_1239_MONOMER_697